One subsystem of iCN718 strain model 470.2931, a genome-scale metabolic model of Acinetobacter baumannii strain 470.2931: 10 reactions and 8 genes.

1. Glutamine-fructose-6-phosphate transaminase, EC 2.6.1.16
   D-Fructose 6-phosphate + L-Glutamine → D-Glucosamine 6-phosphate + L-Glutamate  (cytosol)
   Genes: ABAYE0089

2. Phosphoglucosamine mutase, EC 5.4.2.10
   D-Glucosamine 1-phosphate ⇌ D-Glucosamine 6-phosphate  (cytosol)
   Genes: ABAYE0167

3. Glucosamine-1-phosphate N-acetyltransferase, EC 2.3.1.157, 2.3.1.4
   Acetyl-CoA + D-Glucosamine 1-phosphate → N-Acetyl-D-glucosamine 1-phosphate + CoA + H+  (cytosol)
   Genes: ABAYE0090

4. UDP-N-acetylglucosamine diphosphorylase, EC 2.7.7.23
   N-Acetyl-D-glucosamine 1-phosphate + H+ + UTP C9H11N2O15P3 ⇌ Diphosphate + UDP-N-acetyl-D-glucosamine  (cytosol)
   Genes: ABAYE0090

5. UDP-N-acetyl-D-glucosamine 2-epimerase (Hydrolysis), EC 3.2.1.183, 5.1.3.14, 5.1.3.7
   H2O + UDP-N-acetyl-D-glucosamine ⇌ N-Acetyl-D-mannosamine + H+ + UDP C9H11N2O12P2  (cytosol)
   Genes: ABAYE0969

6. UDP-N-acetylglucosamine 2-epimerase, EC 5.1.3.14
   UDP-N-acetyl-D-glucosamine ⇌ UDP-N-acetyl-D-mannosamine  (cytosol)
   Genes: ABAYE0969

7. UDP-N-acetyl-D-mannosamine oxidoreductase, EC 1.1.1.336
   H2O + 2 NAD+ + UDP-N-acetyl-D-mannosamine → 3 H+ + 2 NADH + UDP-N-acetyl-D-mannosaminouronate  (cytosol)
   Genes: ABAYE3815

8. UDP-N-acetylglucosamine 1-carboxyvinyltransferase, EC 2.5.1.7
   Phosphoenolpyruvate + UDP-N-acetyl-D-glucosamine → Phosphate + UDP-N-acetyl-3-O-(1-carboxyvinyl)-D-glucosamine  (cytosol)
   Genes: ABAYE3133

9. UDP-N-acetylenolpyruvoylglucosamine reductase, EC 1.3.1.98
   H+ + NADPH + UDP-N-acetyl-3-O-(1-carboxyvinyl)-D-glucosamine → NADP+ + UDP-N-acetylmuramate  (cytosol)
   Genes: ABAYE1526

10. Beta-N-acetylhexosaminidase, cytosol, EC 3.2.1.52
   N,N'-diacetylchitobiose + H2O → 2 N-Acetyl-D-glucosamine  (cytosol)
   Genes: ABAYE3272

Subsystem: Aminosugars metabolism